One subsystem of Generated by homology with MetaCyc database (JunGeng/Microbiota-D3), a genome-scale metabolic model of Roseburia hominis: 3 reactions and 4 genes.

reaction | equation | compartment | EC | gene rule | PMID
ethanolamine ammonia-lyase | ethanolamine => acetaldehyde + ammonium | system | 4.3.1.7 | WP_014078288.1 or WP_014078289.1 | -
acetate kinase | acetate + ATP <=> acetyl phosphate + ADP | system | 2.7.2.1 | WP_014080123.1 | -
phosphate acetyltransferase;phosphotransacetylase | acetyl-CoA + phosphate <=> acetyl phosphate + CoA | system | 2.3.1.8 | WP_014080951.1 | -

Genes: WP_014078288.1, WP_014078289.1, WP_014080123.1, WP_014080951.1

Subsystem: ethanolamine utilization